Starch and sucrose metabolism in Lactobacillus jensenii
Subsystem of Lactobacillus jensenii IM18-1 (Tjmoutinho/Lactobacillus), a genome-scale metabolic model of Lactobacillus jensenii. It holds 9 reactions and 7 genes.
The model file names no subsystems; reactions are grouped by the subsystem or pathway that their identifiers have in BiGG, VMH, KEGG or MetaCyc, so a group may be only a fragment of its pathway.

1. alpha,alpha-Trehalose:orthophosphate beta-D-glucosyltransferase, EC 2.4.1.64
   Phosphate + TRHL <-> D-Glucose + beta-D-Glucose 1-phosphate  (cytosol)
   Genes: 1434653_._3_._peg_._1020

2. Maltose:phosphate 1-beta-D-glucosyltransferase, EC 2.4.1.8
   Phosphate + Maltose <-> D-Glucose + beta-D-Glucose 1-phosphate  (cytosol)
   Genes: 1434653_._3_._peg_._1020

3. alpha,alpha-Trehalose-6-phosphate phosphoglucohydrolase, EC 3.2.1.122, 3.2.1.93
   H2O + Trehalose 6-phosphate <-> D-Glucose + D-glucose-6-phosphate  (cytosol)
   Genes: 1434653_._3_._peg_._641

4. Maltodextrin glucosidase (maltotriose), EC 2.4.1.8, 3.2.1.20
   H2O + Amylotriose <-> D-Glucose + Maltose  (cytosol)
   Genes: 1434653_._3_._peg_._1022

5. maltose glucohydrolase, EC 3.2.1.20
   H2O + Maltose -> 2 D-Glucose  (cytosol)
   Genes: 1434653_._3_._peg_._1022

6. beta-D-Glucose 1-phosphate 1,6-phosphomutase, EC 5.4.2.6
   beta-D-Glucose 1-phosphate <-> beta-D-Glucose 6-phosphate  (cytosol)
   Genes: 1434653_._3_._peg_._1019 or 1434653_._3_._peg_._1019

7. Maltose-6'-phosphate 6-phosphoglucohydrolase, EC 3.2.1.122
   H2O + maltose-6-phosphate -> D-Glucose + D-glucose-6-phosphate  (cytosol)
   Genes: 1434653_._3_._peg_._1233

8. sucrose:phosphate alpha-D-glucosyltransferase, EC 2.4.1.7
   Phosphate + Sucrose <-> D-Fructose + Glucose-1-phosphate  (cytosol)
   Genes: 1434653_._3_._peg_._1008

9. 3-phospho-D-glyceroyl-phosphate:alpha-D-glucose-1-phosphate 6-phosphotransferase, EC 2.7.1.106
   H+ + Glucose-1-phosphate + 1,3-Bisphospho-D-glycerate <-> 3-Phosphoglycerate + alpha-D-glucose-1,6-biphosphate  (cytosol)
   Genes: 1434653_._3_._peg_._1255

Genes: 1434653_._3_._peg_._1022, 1434653_._3_._peg_._1020, 1434653_._3_._peg_._1255, 1434653_._3_._peg_._1019, 1434653_._3_._peg_._641, 1434653_._3_._peg_._1233, 1434653_._3_._peg_._1008